One subsystem of CHCC5614 (Chrats-Melkonian/mi_cheese), a genome-scale metabolic model of an organism or community that the file does not name: 4 reactions and 5 genes.
The model file names no subsystems; reactions are grouped by the subsystem or pathway that their identifiers have in BiGG, VMH, KEGG or MetaCyc, so a group may be only a fragment of its pathway.

1. FMN reductase  NADPH dependent
   FMN + H+ + NADPH -> NADP+ + Flavin mononucleotide reduced  (cytosol)
   Genes: CHCC5614_ID_1_55

2. Menaquinol oxidase  71 protons
   2 H+ [cytosol] + 0.5 O2 [cytosol] + Menaquinol 7 [cytosol] -> H2O [cytosol] + 2 H+ [extracellular space] + Menaquinone 7 [cytosol]
   Genes: CHCC5614_ID_7_26 and CHCC5614_ID_7_27

3. NADH dehydrogenase  Menaquinone 7  no proton
   H+ + NADH + Menaquinone 7 -> NAD+ + Menaquinol 7  (cytosol)
   Genes: CHCC5614_ID_27_21

4. Nitrate reductase
   2 H+ [cytosol] + Nitrate [cytosol] + Menaquinol 7 [cytosol] -> H2O [cytosol] + Nitrite [cytosol] + 2 H+ [extracellular space] + Menaquinone 7 [cytosol]
   Genes: CHCC5614_ID_31_15

Subsystem: Membrane bioenergetics